Fatty acid degradation - Rhizobium sp. AB2/73
KEGG pathway rhib00071
Organism: Rhizobium sp. AB2/73 (Prokaryotes > Bacteria > Alphaproteobacteria > Rhizobium)
Genes are placed on KEGG's reference pathway by orthology. The organism may not use every step.
Class: Metabolism > Lipid metabolism

beta-Oxidation (module M00087, partly present):
(1) Palmitoyl-CoA => trans-Hexadec-2-enoyl-CoA. Palmitoyl-CoA + FAD <=> trans-Hexadec-2-enoyl-CoA + FADH2 (R01279, EC 1.3.8.7). Catalysed by acyl-CoA dehydrogenase: I8E17_15845, I8E17_22760.
(2) trans-Hexadec-2-enoyl-CoA <=> (S)-3-Hydroxyhexadecanoyl-CoA. (S)-3-Hydroxyhexadecanoyl-CoA <=> trans-Hexadec-2-enoyl-CoA + H2O (R04738, EC 4.2.1.17). Catalysed by enoyl-CoA hydratase: I8E17_19675; 3-hydroxyacyl-CoA dehydrogenase / enoyl-CoA hydratase / 3-hydroxybutyryl-CoA epimerase: I8E17_01075.
(3) (S)-3-Hydroxyhexadecanoyl-CoA <=> 3-Oxopalmitoyl-CoA. (S)-3-Hydroxyhexadecanoyl-CoA + NAD+ <=> 3-Oxopalmitoyl-CoA + NADH + H+ (R04737, EC 1.1.1.35). Catalysed by 3-hydroxyacyl-CoA dehydrogenase / enoyl-CoA hydratase / 3-hydroxybutyryl-CoA epimerase: I8E17_01075; 3-hydroxyacyl-CoA dehydrogenase: I8E17_12270.
(4) 3-Oxopalmitoyl-CoA <=> Tetradecanoyl-CoA + Acetyl-CoA. Reaction R03991. No gene is listed for this step.
(5) Tetradecanoyl-CoA => trans-Tetradec-2-enoyl-CoA. Tetradecanoyl-CoA + FAD <=> trans-Tetradec-2-enoyl-CoA + FADH2 (R03990, EC 1.3.8.7). Catalysed by acyl-CoA dehydrogenase: I8E17_15845, I8E17_22760.
(6) trans-Tetradec-2-enoyl-CoA <=> (S)-3-Hydroxytetradecanoyl-CoA. (S)-3-Hydroxytetradecanoyl-CoA <=> trans-Tetradec-2-enoyl-CoA + H2O (R04740, EC 4.2.1.17). Catalysed by enoyl-CoA hydratase: I8E17_19675; 3-hydroxyacyl-CoA dehydrogenase / enoyl-CoA hydratase / 3-hydroxybutyryl-CoA epimerase: I8E17_01075.
(7) (S)-3-Hydroxytetradecanoyl-CoA <=> 3-Oxotetradecanoyl-CoA. (S)-3-Hydroxytetradecanoyl-CoA + NAD+ <=> 3-Oxotetradecanoyl-CoA + NADH (R04739, EC 1.1.1.35). Catalysed by 3-hydroxyacyl-CoA dehydrogenase / enoyl-CoA hydratase / 3-hydroxybutyryl-CoA epimerase: I8E17_01075; 3-hydroxyacyl-CoA dehydrogenase: I8E17_12270.
(8) 3-Oxotetradecanoyl-CoA <=> Lauroyl-CoA + Acetyl-CoA. Reaction R03858. No gene is listed for this step.
(9) Lauroyl-CoA => 2-trans-Dodecenoyl-CoA. Lauroyl-CoA + FAD <=> 2-trans-Dodecenoyl-CoA + FADH2 (R03857, EC 1.3.8.7). Catalysed by acyl-CoA dehydrogenase: I8E17_15845, I8E17_22760.
(10) 2-trans-Dodecenoyl-CoA <=> (S)-3-Hydroxydodecanoyl-CoA. (S)-3-Hydroxydodecanoyl-CoA <=> 2-trans-Dodecenoyl-CoA + H2O (R04170, EC 4.2.1.17). Catalysed by enoyl-CoA hydratase: I8E17_19675; 3-hydroxyacyl-CoA dehydrogenase / enoyl-CoA hydratase / 3-hydroxybutyryl-CoA epimerase: I8E17_01075.
(11) (S)-3-Hydroxydodecanoyl-CoA <=> 3-Oxododecanoyl-CoA. (S)-3-Hydroxydodecanoyl-CoA + NAD+ <=> 3-Oxododecanoyl-CoA + NADH + H+ (R04741, EC 1.1.1.35). Catalysed by 3-hydroxyacyl-CoA dehydrogenase / enoyl-CoA hydratase / 3-hydroxybutyryl-CoA epimerase: I8E17_01075; 3-hydroxyacyl-CoA dehydrogenase: I8E17_12270.
(12) 3-Oxododecanoyl-CoA <=> Decanoyl-CoA + Acetyl-CoA. Reaction R04742. No gene is listed for this step.
(13) Decanoyl-CoA => trans-Dec-2-enoyl-CoA. Decanoyl-CoA + FAD <=> trans-Dec-2-enoyl-CoA + FADH2 (R04754, EC 1.3.8.7). Catalysed by acyl-CoA dehydrogenase: I8E17_15845, I8E17_22760.
(14) trans-Dec-2-enoyl-CoA <=> (S)-Hydroxydecanoyl-CoA. (S)-Hydroxydecanoyl-CoA <=> trans-Dec-2-enoyl-CoA + H2O (R04744, EC 4.2.1.17). Catalysed by enoyl-CoA hydratase: I8E17_19675; 3-hydroxyacyl-CoA dehydrogenase / enoyl-CoA hydratase / 3-hydroxybutyryl-CoA epimerase: I8E17_01075.
(15) (S)-Hydroxydecanoyl-CoA <=> 3-Oxodecanoyl-CoA. (S)-Hydroxydecanoyl-CoA + NAD+ <=> 3-Oxodecanoyl-CoA + NADH + H+ (R04743, EC 1.1.1.35). Catalysed by 3-hydroxyacyl-CoA dehydrogenase: I8E17_12270.
(16) 3-Oxodecanoyl-CoA <=> Octanoyl-CoA + Acetyl-CoA. Reaction R03778. No gene is listed for this step.
(17) Octanoyl-CoA => trans-Oct-2-enoyl-CoA. Octanoyl-CoA + FAD <=> trans-Oct-2-enoyl-CoA + FADH2 (R03777, EC 1.3.8.7). Catalysed by acyl-CoA dehydrogenase: I8E17_15845, I8E17_22760.
(18) trans-Oct-2-enoyl-CoA <=> (S)-3-Hydroxyoctanoyl-CoA. (S)-3-Hydroxyoctanoyl-CoA <=> trans-Oct-2-enoyl-CoA + H2O (R04746, EC 4.2.1.17). Catalysed by enoyl-CoA hydratase: I8E17_19675; 3-hydroxyacyl-CoA dehydrogenase / enoyl-CoA hydratase / 3-hydroxybutyryl-CoA epimerase: I8E17_01075.
(19) (S)-3-Hydroxyoctanoyl-CoA <=> 3-Oxooctanoyl-CoA. (S)-3-Hydroxyoctanoyl-CoA + NAD+ <=> 3-Oxooctanoyl-CoA + NADH + H+ (R04745, EC 1.1.1.35). Catalysed by 3-hydroxyacyl-CoA dehydrogenase / enoyl-CoA hydratase / 3-hydroxybutyryl-CoA epimerase: I8E17_01075; 3-hydroxyacyl-CoA dehydrogenase: I8E17_12270.
(20) 3-Oxooctanoyl-CoA <=> Hexanoyl-CoA + Acetyl-CoA. Reaction R04747. No gene is listed for this step.
(21) Hexanoyl-CoA => trans-Hex-2-enoyl-CoA. Hexanoyl-CoA + FAD <=> trans-Hex-2-enoyl-CoA + FADH2 (R04751, EC 1.3.8.1, 1.3.8.7). Catalysed by butyryl-CoA dehydrogenase: I8E17_28320; acyl-CoA dehydrogenase: I8E17_15845, I8E17_22760.
(22) trans-Hex-2-enoyl-CoA <=> (S)-Hydroxyhexanoyl-CoA. (S)-Hydroxyhexanoyl-CoA <=> trans-Hex-2-enoyl-CoA + H2O (R04749, EC 4.2.1.17). Catalysed by enoyl-CoA hydratase: I8E17_19675; 3-hydroxyacyl-CoA dehydrogenase / enoyl-CoA hydratase / 3-hydroxybutyryl-CoA epimerase: I8E17_01075.
(23) (S)-Hydroxyhexanoyl-CoA <=> 3-Oxohexanoyl-CoA. (S)-Hydroxyhexanoyl-CoA + NAD+ <=> 3-Oxohexanoyl-CoA + NADH + H+ (R04748, EC 1.1.1.35). Catalysed by 3-hydroxyacyl-CoA dehydrogenase / enoyl-CoA hydratase / 3-hydroxybutyryl-CoA epimerase: I8E17_01075; 3-hydroxyacyl-CoA dehydrogenase: I8E17_12270.
(24) 3-Oxohexanoyl-CoA <=> Butanoyl-CoA + Acetyl-CoA. Acetyl-CoA + Butanoyl-CoA <=> CoA + 3-Oxohexanoyl-CoA (R01177, EC 2.3.1.9). Catalysed by acetyl-CoA C-acetyltransferase: I8E17_01070, I8E17_15580, I8E17_16015, I8E17_28325, I8E17_31920.
(25) Butanoyl-CoA => Crotonoyl-CoA. Butanoyl-CoA + FAD <=> FADH2 + Crotonoyl-CoA (R01175, EC 1.3.8.1, 1.3.8.7). Catalysed by butyryl-CoA dehydrogenase: I8E17_28320; acyl-CoA dehydrogenase: I8E17_15845, I8E17_22760.
(26) Crotonoyl-CoA <=> (S)-3-Hydroxybutanoyl-CoA. (S)-3-Hydroxybutanoyl-CoA <=> Crotonoyl-CoA + H2O (R03026, EC 4.2.1.17). Catalysed by enoyl-CoA hydratase: I8E17_19675; 3-hydroxyacyl-CoA dehydrogenase / enoyl-CoA hydratase / 3-hydroxybutyryl-CoA epimerase: I8E17_01075.
(27) (S)-3-Hydroxybutanoyl-CoA <=> Acetoacetyl-CoA. (S)-3-Hydroxybutanoyl-CoA + NAD+ <=> Acetoacetyl-CoA + NADH + H+ (R01975, EC 1.1.1.35). Catalysed by 3-hydroxyacyl-CoA dehydrogenase / enoyl-CoA hydratase / 3-hydroxybutyryl-CoA epimerase: I8E17_01075; 3-hydroxyacyl-CoA dehydrogenase: I8E17_12270.
(28) Acetoacetyl-CoA <=> Acetyl-CoA. 2 Acetyl-CoA <=> CoA + Acetoacetyl-CoA (R00238, EC 2.3.1.9). Catalysed by acetyl-CoA C-acetyltransferase: I8E17_01070, I8E17_15580, I8E17_16015, I8E17_28325, I8E17_31920.

Further reactions:
  Hexadecanoic acid <=> Palmitoyl-CoA. ATP + Hexadecanoic acid + CoA <=> AMP + Palmitoyl-CoA + Diphosphate (R01280, EC 6.2.1.3). Catalysed by long-chain-fatty-acid---CoA ligase: I8E17_00545.
  (S)-3-Hydroxybutanoyl-CoA <=> (R)-3-Hydroxybutanoyl-CoA (R03276, EC 5.1.2.3). Catalysed by 3-hydroxyacyl-CoA dehydrogenase / enoyl-CoA hydratase / 3-hydroxybutyryl-CoA epimerase: I8E17_01075.
  Acyl-carrier protein + Long-chain fatty acid <=> Long-chain acyl-[acyl-carrier protein]. ATP + Long-chain fatty acid + Acyl-carrier protein <=> AMP + Diphosphate + Long-chain acyl-[acyl-carrier protein] (R01406, EC 6.2.1.20). Catalysed by acyl-[acyl-carrier-protein]-phospholipid O-acyltransferase / long-chain-fatty-acid--[acyl-carrier-protein] ligase: I8E17_20695.
  Glutaryl-CoA => Crotonoyl-CoA. Glutaryl-CoA + FAD <=> FADH2 + Crotonoyl-CoA + CO2 (R02487, EC 1.3.8.6). Catalysed by glutaryl-CoA dehydrogenase: I8E17_12255.
  Primary alcohol <=> Aldehyde. Primary alcohol + NAD+ <=> Aldehyde + NADH + H+ (R00623, EC 1.1.1.1). Catalysed by alcohol dehydrogenase: I8E17_03225; S-(hydroxymethyl)glutathione dehydrogenase / alcohol dehydrogenase: I8E17_08000, I8E17_32125; alcohol dehydrogenase, propanol-preferring: I8E17_03225, adhP (I8E17_20960), I8E17_21105, I8E17_31655.
  Aldehyde <=> Fatty acid. Aldehyde + NAD+ + H2O <=> Fatty acid + NADH + H+ (R00631, EC 1.2.1.3). Catalysed by aldehyde dehydrogenase (NAD+): I8E17_20605, I8E17_28380, I8E17_31660.
  Oxidized rubredoxin => Reduced rubredoxin. 2 Reduced rubredoxin + NAD+ + H+ <=> 2 Oxidized rubredoxin + NADH (R02000, EC 1.18.1.3). Catalysed by 3-phenylpropionate/trans-cinnamate dioxygenase ferredoxin reductase component: I8E17_03825, I8E17_23970, I8E17_29840.

Modules complete in this genome:
  beta-Oxidation, acyl-CoA synthesis (M00086)
